Reactions with no subsystem in an organism or community that the file does not name
Subsystem of iPfu, Genome-scale metabolic model of Pyrococcus furiosus Strain DSM 3638 (zhanglab/GEM-iPfu), a genome-scale metabolic model of an organism or community that the file does not name. It holds 113 reactions and 87 genes.

reaction | equation | compartment | EC | gene rule | PMID
GAM_biomass | 0.01338 Biomass + H2O + ATP -> ADP + Phosphate | cytosol | - | - | -
nongrowth associated ATP maintenance | H2O + ATP -> ADP + Phosphate | cytosol | - | - | 28133437
Pyruvate ferredoxin oxidoreductase (POR) | Pyruvate (Pyr) -> CO2 + Acetaldehyde | cytosol | 1.2.7.1, 1.2.7.11 | PF0971 and PF0967 and PF0966 and PF0965 | 9275170
ADP:ATP adenylyltransferase | ATP + ADP -> Phosphate + P1,P4-Bis(5'-adenosyl)tetraphosphate | cytosol | 2.7.7.53 | PF0008 | -
UDP-glucose:glycogen 4-alpha-D-glucosyltransferase | H2O + 4 UDPglucose -> 4 UDP + Amylose(n=4) | cytosol | 2.4.1.11, 2.4.1.242 | PF2044 | -
1,4-alpha-D-Glucan:1,4-alpha-D-glucan 6-alpha-D-(1,4-alpha-D-glucano)-transferase | 2 Amylose(n=4) -> H2O + Starch (n=4) | cytosol | 2.4.1.18 | PF1393 | -
Alpha-amylase | 3 H2O + Starch (n=4) -> 4 Maltose | cytosol | 3.2.1.1 | PF0477 | 9195939
UDP-N-acetyl-D-glucosamine 2-epimerase | UDP-N-acetyl-D-glucosamine <-> UDP-N-acetyl-D-mannosamine | cytosol | 5.1.3.14 | PF1630 | -
UDP-N-acetyl-alpha-D-mannosamine:NAD+ 6-oxidoreductase | H2O + 2 NAD + UDP-N-acetyl-D-mannosamine <-> 2 NADH + 2 Proton (H+) + UDP-N-acetyl-D-mannosaminouronate (UDP_ManNAcA) | cytosol | 1.1.1.336 | PF1631 | -
glycine synthase | NAD + L-Glycine (Gly-L) + 5,6,7,8-Tetrahydrofolate (THF) <-> NADH + CO2 + Ammonia + Proton (H+) + 5,10-Methylenetetrahydrofolate (MLTHF) | cytosol | 1.4.4.2, 1.8.1.4, 2.1.2.10 | PF1492 or (PF1999 and PF2000) | 18941301
S-Aminomethyldihydrolipoylprotein:(6S)-tetrahydrofolate aminomethyltransferase (ammonia-forming) | Proton (H+) + Folinic acid <-> H2O + 5,10-Methenyltetrahydrofolate | cytosol | 2.1.2.10 | PF1341 | -
phosphoribosylglycinamide formyltransferase | H2O + 5,10-Methenyltetrahydrofolate + N1-(5-Phospho-D-ribosyl)glycinamide (GAR) -> Proton (H+) + 5,6,7,8-Tetrahydrofolate (THF) + N2-Formyl-N1-(5-phospho-D-ribosyl)glycinamide (FGAR) | cytosol | 2.1.2.2 | PF0430 | -
Archaeal ketopantoate reductase (KPR) | NADH + Proton (H+) + 2-Dehydropantoate (DHPA) <-> NAD + (R)-Pantoate (Pant) | cytosol | 1.1.1.169 | PF1396 | 23941541
5,10-methylenetetrahydrofolate,NADPH:dUMP C-methyltransferase | NADPH + Proton (H+) + 5,10-Methylenetetrahydrofolate (MLTHF) + dUMP <-> NADP + 5,6,7,8-Tetrahydrofolate (THF) + dTMP | cytosol | 2.1.1.148 | PF0540 | 12029065
S-aminomethyldihydrolipoylprotein:(6S)-tetrahydrofolate aminomethyltransferase (ammonia-forming) | 5,6,7,8-Tetrahydrofolate (THF) + S-Aminomethyldihydrolipoylprotein <-> Ammonia + 5,10-Methylenetetrahydrofolate (MLTHF) + Dihydrolipoylprotein | cytosol | 2.1.2.10 | PF1341 | -
3-methyl-2-oxobutanoate:ferredoxin oxidoreductase (VOR) | Coenzyme A (CoA) + 2 Oxidized ferredoxin (2[4Fe-4S]) (Fdox) + 2-Oxoisovalerate (OxoIV) <-> CO2 + 2 Proton (H+) + 2 Reduced ferredoxin (2[4Fe-4S]) (Fdred) + Isobutyryl-CoA (ibcoa) | cytosol | 1.2.7.7 | PF0970 and PF0969 and PF0968 | 25157082
Soluble hydrogenase I (SHI) | NADP + Hydrogen <-> NADPH + Proton (H+) | cytosol | 1.12.1.3, 1.12.1.5 | PF0891 and PF0892 and PF0893 and PF0894 | 26543406, 22557999, 28295726 Closed in the default model.
Inosine monophosphate dehydrogenase (IMPDH) | H2O + NAD + 6-Thioinosine-5'-monophosphate <-> NADH + Proton (H+) + 6-Thioxanthine 5'-monophosphate | cytosol | 1.1.1.205 | PF0285 | 8890736
4-methyl-2-oxopentanoate:ferredoxin oxidoreductase (VOR) | Coenzyme A (CoA) + 2 Oxidized ferredoxin (2[4Fe-4S]) (Fdox) + 4-Methyl-2-oxopentanoate <-> CO2 + 2 Proton (H+) + 2 Reduced ferredoxin (2[4Fe-4S]) (Fdred) + Isovaleryl-CoA (IvCoA) | cytosol | 1.2.7.7 | PF0970 and PF0969 and PF0968 | 25157082
(S)-3-methyl-2-oxopentanoate:ferredoxin oxidoreductase (VOR) | Coenzyme A (CoA) + 2 Oxidized ferredoxin (2[4Fe-4S]) (Fdox) + (S)-3-Methyl-2-oxopentanoate (OxoIC) <-> CO2 + 2 Proton (H+) + 2 Reduced ferredoxin (2[4Fe-4S]) (Fdred) + (S)-2-Methylbutanoyl-CoA (mbcoa) | cytosol | 1.2.7.7 | PF0970 and PF0969 and PF0968 | 25157082
GTP 3,8-cyclase [(8S)-3,8-cyclo-7,8-dihydroguanosine 5-triphosphate-forming] | NADH + S-Adenosyl-L-methionine (SAM) + GTP + Proton (H+) <-> NAD + L-Methionine (Met-L) + 5'-Deoxyadenosine + (8S)-3',8-Cyclo-7,8-dihydroguanosine 5'-triphosphate | cytosol | 4.1.99.22 | PF0090 | -
dethiobiotin:sulfur sulfurtransferase | 2 S-Adenosyl-L-methionine (SAM) + Hydrogen sulfide + Dethiobiotin <-> 2 L-Methionine (Met-L) + Biotin + 2 5'-Deoxyadenosine | cytosol | 2.8.1.6 | PF0144 | -
5-Methyltetrahydropteroyltri-L-glutamate:L-homocysteine S-methyltransferase | L-Homocysteine + 5-Methyltetrahydropteroyltri-L-glutamate <-> L-Methionine (Met-L) + Tetrahydropteroyltri-L-glutamate | cytosol | 2.1.1.14 | PF1269 | -
Protein-glycine,dihydroflavodoxin:S-adenosyl-L-methionine oxidoreductase (S-adenosyl-L-methionine cleaving) | S-Adenosyl-L-methionine (SAM) + Dihydroflavodoxin + Protein glycine <-> L-Methionine (Met-L) + 5'-Deoxyadenosine + Flavodoxin semiquinone + Protein glycin-2-yl radical | cytosol | 1.97.1.4 | PF1972 or PF1397 | -
5-methyltetrahydropteroyltri-L-glutamate:L-selenohomocysteine Se-methyltransferase | 5-Methyltetrahydropteroyltri-L-glutamate + Selenohomocysteine <-> Tetrahydropteroyltri-L-glutamate + L-Selenomethionine | cytosol | 2.1.1.13, 2.1.1.14 | PF1269 | -
(8S)-3,8-cyclo-7,8-dihydroguanosine 5-triphosphate lyase (cyclic pyranopterin phosphate-forming) | H2O + (8S)-3',8-Cyclo-7,8-dihydroguanosine 5'-triphosphate <-> Diphosphate + Cyclic pyranopterin phosphate | cytosol | 4.6.1.17 | PF1854 | -
thiocarboxylated molybdopterin synthase:cyclic pyranopterin phosphate sulfurtransferase | 2 Thiocarboxy-[sulfur-carrier protein] + Cyclic pyranopterin phosphate <-> Molybdopterin + 2 Sulfur-carrier protein | cytosol | 2.8.1.12 | PF0100 | -
ATP:molybdopterin adenylyltransferase | ATP + Molybdopterin <-> Diphosphate + Adenylated molybdopterin | cytosol | 2.7.7.75 | PF0372 | -
adenylyl-molybdopterin:molybdate molybdate transferase (AMP-forming) | Molybdate + Adenylated molybdopterin <-> H2O + AMP + Molybdoenzyme molybdenum cofactor | cytosol | 2.10.1.1 | PF0542 or PF1783 | -
GTP:molybdenum cofactor guanylyltransferase | GTP + Molybdoenzyme molybdenum cofactor <-> Diphosphate + Guanylyl molybdenum cofactor | cytosol | 2.7.7.77 | PF0618 | -
ATP:L-threonyl,bicarbonate adenylyltransferase | ATP + Proton (H+) + L-Threonine (Thr-L) + Bicarbonate <-> H2O + Diphosphate + L-Threonylcarbamoyladenylate | cytosol | 2.7.7.87 | PF0306 | -
L-aspartate semialdehyde sulfurtransferase (AsaST) | 2 Proton (H+) + 2 Reduced ferredoxin (2[4Fe-4S]) (Fdred) + Hydrogen sulfide + L-Aspartate 4-semialdehyde -> H2O + 2 Oxidized ferredoxin (2[4Fe-4S]) (Fdox) + L-Homocysteine | cytosol | - | PF0321 and PF0205 | 25938369, 25315403
Pyruvate ferredoxin oxidoreductase (POR) | Coenzyme A (CoA) + Pyruvate (Pyr) + 2 Oxidized ferredoxin (2[4Fe-4S]) (Fdox) -> CO2 + Acetyl-CoA (AcCoA) + 2 Proton (H+) + 2 Reduced ferredoxin (2[4Fe-4S]) (Fdred) | cytosol | 1.2.7.1, 1.2.7.11 | PF0971 and PF0967 and PF0966 and PF0965 | 8380721, 9585549
asp_ionization | L-Aspartic acid (Asp-L) <-> Proton (H+) + L-Aspartate | cytosol | - | - | -
glu_ionization | L-Glutamic acid (Glu-L) <-> Proton (H+) + L-Glutamate | cytosol | - | - | -
none-enzymatic reaction of CO2 to HCO3- | H2O + CO2 <-> Proton (H+) + Bicarbonate | cytosol | - | - | -
Ionization of NH4+ | Ammonium <-> Ammonia + Proton (H+) | cytosol | - | - | -
4-methylthio-2-oxobutanoate:ferredoxin oxidoreductase (VOR) | Coenzyme A (CoA) + 2 Oxidized ferredoxin (2[4Fe-4S]) (Fdox) + 4-Methylthio-2-oxobutanoic acid <-> CO2 + 2 Proton (H+) + 2 Reduced ferredoxin (2[4Fe-4S]) (Fdred) + 3-(Methylthio)propanoyl-CoA | cytosol | 1.2.7.7 | PF0970 and PF0969 and PF0968 | 24163338
ATP:carbamate phosphotransferase | ATP + Bicarbonate + Ammonium <-> H2O + ADP + Carbamoyl phosphate (Cbp) | cytosol | 2.7.2.2 | PF0676 | -
GTP 7,8-8,9-dihydrolase (diphosphate-forming) | 3 H2O + GTP -> Diphosphate + Formate (For) + 2,5-Diamino-6-(5-phospho-D-ribosylamino)pyrimidin-4(3H)-one | cytosol | 3.5.4.25 | PF0064 | -
D-ribulose 5-phosphate formate-lyase (L-3,4-dihydroxybutan-2-one 4-phosphate-forming) | D-Ribulose 5-phosphate (Ru5P) <-> Formate (For) + L-3,4-Dihydroxybutan-2-one 4-phosphate | cytosol | 4.1.99.12 | PF0064 | -
GTP:formate 2-oxidoreductase | GTP + Formate (For) -> H2O + CO2 + dGTP | cytosol | 1.1.98.6 | PF1971 | -
ATP:formate 2-oxidoreductase | ATP + Formate (For) -> H2O + CO2 + dATP | cytosol | 1.1.98.6 | PF1971 | -
UTP:formate 2-oxidoreductase | Formate (For) + UTP -> H2O + CO2 + dUTP | cytosol | 1.1.98.6 | PF1971 | -
CTP:formate 2-oxidoreductase | Formate (For) + CTP -> H2O + CO2 + dCTP | cytosol | 1.1.98.6 | PF1971 | -
dCTP aminohydrolase | H2O + dCTP -> Ammonia + dUTP | cytosol | 3.5.4.13 | PF1996 | -
5-amino-6-(D-ribitylamino)uracil butanedionetransferase | 5-Amino-6-(1-D-ribitylamino)uracil + L-3,4-Dihydroxybutan-2-one 4-phosphate -> 2 H2O + Phosphate + 6,7-Dimethyl-8-(D-ribityl)lumazine | cytosol | 2.5.1.78 | PF0063 | -
6,7-Dimethyl-8-(1-D-ribityl)lumazine:6,7-dimethyl-8-(1-D-ribityl)lumazine 2,3-butanediyltransferase | 2 6,7-Dimethyl-8-(D-ribityl)lumazine <-> Riboflavin + 5-Amino-6-(1-D-ribitylamino)uracil | cytosol | 2.5.1.9 | PF0062 | -
Archaeal GTP-dependent phosphoenolpyruvate carboxykinase (PCK) | Oxaloacetate (Oaa) + GTP <-> CO2 + GDP + Phosphoenolpyruvate (PEP) | cytosol | 4.1.1.32 | PF0289 | 15231795
Aspartate racemase (AspR) | L-Aspartic acid (Asp-L) <-> D-Aspartate | cytosol | 5.1.1.13 | PF1675 or PF0980 | 25963389
sarcosine:oxygen oxidoreductase (demethylating) | H2O + O2 + Sarcosine <-> Hydrogen peroxide + L-Glycine (Gly-L) + Formaldehyde (FA) | cytosol | 1.5.3.1 | PF1245 | -
glycine:lipoylprotein oxidoreductase (decarboxylating and acceptor-aminomethylating) | L-Glycine (Gly-L) + Lipoylprotein <-> CO2 + S-Aminomethyldihydrolipoylprotein | cytosol | 1.4.4.2 | PF1999 and PF2000 | -
N2-Acetyl-L-ornithine amidohydrolase | H2O + N2-Acetyl-L-ornithine <-> Acetate + L-Ornithine (Orn) | cytosol | 3.5.1.14, 3.5.1.16 | PF1185 | -
N-acetyl-L-citrulline amidohydrolase | H2O + N-Acetyl-L-citrulline <-> Acetate + L-Citrulline (Clt) | cytosol | 3.5.1.16 | PF1185 | -
Non-enzymatic acetate transporter | Acetate [cytosol] <-> Acetate [extracellular space] | several | - | - | -
Soluble hydrogenase II (SHII) | NAD + Hydrogen -> NADH + Proton (H+) | cytosol | 1.12.1.2, 1.12.1.5 | PF1332 and PF1331 and PF1330 and PF1329 | 26543406, 22557999, 28295726
(R)-Methylmalonyl-CoA CoA-carbonylmutase | (R)-Methylmalonyl-CoA (RMmCoA) <-> Succinyl-CoA (SucCoA) | cytosol | 5.4.99.2 | PF1477 and PF1946 | -
ATP:glycerol 3-phosphotransferase | ATP + Glycerol -> ADP + sn-Glycerol 3-phosphate | cytosol | 2.7.1.30 | PF2004 | -
sn-Glycerol-3-phosphate:(acceptor) 2-oxidoreductase | Flavin adenine dinucleotide oxidized (FAD) + sn-Glycerol 3-phosphate <-> Dihydroxyacetone phosphate (DHAP) + Flavin adenine dinucleotide reduced (FADH2) | cytosol | 1.1.5.3 | PF2005 | -
UMP:diphosphate phospho-alpha-D-ribosyltransferase | Diphosphate + UMP <-> Uracil + 5-Phospho-alpha-D-ribose 1-diphosphate (PRPP) | cytosol | 2.4.2.9 | PF1241 | -
Non-enzymatic uracil transporter | Uracil [cytosol] <-> Uracil [extracellular space] | several | - | - | 21317259
1-(5-Phosphoribosyl)-5-amino-4-imidazolecarboxamide:pyrophosphate phosphoribosyltransferase | Diphosphate + 5-Amino-1-(5-Phospho-D-ribosyl)imidazole-4-carboxamide <-> 5-Phospho-alpha-D-ribose 1-diphosphate (PRPP) + 5-Amino-4-imidazolecarboxyamide | cytosol | 2.4.2.7 | PF1735 | -
1-aminocyclopropane-1-carboxylate aminohydrolase (isomerizing) | H2O + 1-Aminocyclopropane-1-carboxylate <-> Ammonia + 2-Oxobutanoate | cytosol | 3.5.99.7 | PF0010 | -
Maleate cis-trans-isomerase | Maleic acid <-> Fumarate | cytosol | 5.2.1.1 | PF1344 | -
APS:ATP adenylyltransferase | ATP + Adenosine 5'-phosphosulfate -> Sulfate + P1,P4-Bis(5'-adenosyl)tetraphosphate | cytosol | 2.7.7.53 | PF0008 | -
ATP:L-homoserine O-phosphotransferase | ATP + L-Homoserine -> ADP + O-Phospho-L-homoserine | cytosol | 2.7.1.39 | PF1054 | -
O-phospho-L-homoserine phosphate-lyase | H2O + O-Phospho-L-homoserine -> Phosphate + L-Threonine (Thr-L) | cytosol | 4.2.3.1 | PF1639 or PF1180 | -
2-Deoxyadenosine 5-diphosphate:oxidized-thioredoxin 2-oxidoreductase | ADP + Reduced thioredoxin -> H2O + dADP + Oxidized thioredoxin | cytosol | 1.17.4.1 | PF0440 | -
2-Deoxyuridine 5-diphosphate:oxidized-thioredoxin 2-oxidoreductase | UDP + Reduced thioredoxin -> H2O + Oxidized thioredoxin + dUDP | cytosol | 1.17.4.1 | PF0440 | -
2-Deoxyguanosine 5-diphosphate:oxidized-thioredoxin 2-oxidoreductase | GDP + Reduced thioredoxin -> H2O + Oxidized thioredoxin + dGDP | cytosol | 1.17.4.1 | PF0440 | -
2-Deoxycytidine diphosphate:oxidized-thioredoxin 2-oxidoreductase | CDP + Reduced thioredoxin -> H2O + Oxidized thioredoxin + dCDP | cytosol | 1.17.4.1 | PF0440 | -
ADP-glucose:1,4-alpha-D-glucan 4-alpha-D-glucosyltransferase | H2O + 4 ADP-glucose -> 4 ADP + Amylose(n=4) | cytosol | 2.4.1.21, 2.4.1.242 | PF2044 | -
Methylmalonyl-CoA epimerase | (R)-Methylmalonyl-CoA (RMmCoA) <-> (S)-Methylmalonyl-CoA (SMmCoA) | cytosol | 5.1.99.1 | PF1948 | -
4-nitrophenyl phosphate phosphohydrolase | H2O + 4-Nitrophenyl phosphate <-> Phosphate + 4-Nitrophenol | cytosol | 3.1.3.1, 3.1.3.2, 3.1.3.41 | PF0432 | -
2-amino-4-hydroxy-6-hydroxymethyl-7,8-dihydropteridine:4-aminobenzoate 2-amino-4-hydroxydihydropteridine-6-methenyltransferase | 4-Aminobenzoate (4ABZ) + 6-Hydroxymethyl-7,8-dihydropterin (6-HMD) -> H2O + 7,8-Dihydropteroate (DHP) | cytosol | 2.5.1.15 | PF1296 | -
2-amino-4-hydroxy-6-hydroxymethyl-7,8-dihydropteridine-diphosphate:4-aminobenzoate 2-amino-4-hydroxydihydropteridine-6-methenyltransferase | 4-Aminobenzoate (4ABZ) + 6-Hydroxymethyl-7,8-dihydropterin diphosphate (6-HMDP) -> Diphosphate + 7,8-Dihydropteroate (DHP) | cytosol | 2.5.1.15 | PF1296 | -
5-Amino-2-oxopentanoate:2-oxoglutarate aminotransferase | 2-Oxoglutarate (Akg) + L-Histidinol phosphate <-> L-Glutamic acid (Glu-L) + 3-(Imidazol-4-yl)-2-oxopropyl phosphate | cytosol | 2.6.1.9 | PF0293 or PF1665 | -
Glu-tRNA(Gln):L-glutamine amido-ligase(ADP-forming) | ADP + Phosphate + L-Glutamic acid (Glu-L) + Glutaminyl-tRNA <-> H2O + ATP + L-Glutamine (Gln-L) + L-glutaminyl-tRNA(gln) | cytosol | 6.3.5.7 | PF1462 and PF1461 | -
alpha-D-Hexose 1-phosphate 1,6-phosphomutase | alpha-D-Hexose 1-phosphate <-> alpha-D-Hexose 6-phosphate | cytosol | 5.4.2.2 | PF0588 | -
L-Asparagine:tRNA(Asn) ligase (AMP-forming) | ATP + L-Asparagine (Asn-L) + tRNA(Asn) <-> Diphosphate + AMP + L-Asparaginyl-tRNA(Asn) | cytosol | 6.1.1.22 | PF0155 | -
L-Tryptophan -tRNA(Trp) ligase (AMP-forming) | ATP + L-Tryptophan (Trp-L) + tRNA(Trp) <-> Diphosphate + AMP + L-Tryptophanyl-tRNA(Trp) | cytosol | 6.1.1.2 | PF0241 | -
S-Adenosyl-L-methionine:protein-L-isoaspartate O-methyltransferase | S-Adenosyl-L-methionine (SAM) + Protein L-isoaspartate <-> S-Adenosyl-L-homocysteine + Protein L-isoaspartate methyl ester | cytosol | 2.1.1.77 | PF1922 | -
S-adenosyl-L-methionine:[protein]-L-glutamine (N5-glutamine)-methyltransferase | S-Adenosyl-L-methionine (SAM) + Protein glutamine <-> S-Adenosyl-L-homocysteine + Protein N5-methyl-L-glutamine | cytosol | 2.1.1.297, 2.1.1.298 | PF1673 | -
10-Formyltetrahydrofolate:5-phosphoribosylglycinamide formyltransferase | 10-Formyltetrahydrofolate + N1-(5-Phospho-D-ribosyl)glycinamide (GAR) -> 5,6,7,8-Tetrahydrofolate (THF) + N2-Formyl-N1-(5-phospho-D-ribosyl)glycinamide (FGAR) | cytosol | 2.1.2.2 | PF0430 | -
GTP:adenosylcobinamide-phosphate guanylyltransferase | GTP + Adenosyl cobinamide phosphate <-> Diphosphate + Adenosine-GDP-cobinamide | cytosol | 2.7.7.62 | PF0300 | -
Cystein kinase (CysK) | Hydrogen sulfide + O-Phospho-L-serine (Pser) -> Phosphate + L-Cysteine (Cys-L) | cytosol | - | PF1858 | 27857065
ADP-glucose:D-glucose 1-alpha-D-glucosyltransferase, Trehalose synthase (TreT) | D-Glucose + ADP-glucose -> ADP + alpha,alpha-Trehalose | cytosol | 2.4.1.245 | PF1742 | 15364950, 15737605
ATP:3-dephospho-CoA 5-triphospho-alpha-D-ribosyltransferase | ATP + Dephospho-CoA <-> Adenine + 2'-(5-Triphosphoribosyl)-3'-dephospho-CoA | cytosol | 2.4.2.52 | PF1721 | -
6-carboxy-5,6,7,8-tetrahydropterin ammonia-lyase | 6-Carboxy-5,6,7,8-tetrahydropterin <-> Ammonia + 7-Carboxy-7-carbaguanine | cytosol | 4.3.99.3 | PF1277 | -
7-carboxy-7-carbaguanine:ammonia ligase (ADP-forming) | ATP + Ammonia + 7-Carboxy-7-carbaguanine <-> H2O + ADP + Phosphate + 7-Cyano-7-carbaguanine | cytosol | 6.3.4.20 | PF0048 | -
(7,8-dihydropterin-6-yl)methyl diphosphate:4-(beta-D-ribofuranosyl)aniline 5-phosphate 6-hydroxymethyl-7,8-dihydropterintransferase | 6-Hydroxymethyl-7,8-dihydropterin diphosphate (6-HMDP) + 4-(B-D-ribofuranosyl)aminobenzene 5'-phosphate <-> Diphosphate + N-[(7,8-Dihydropterin-6-yl)methyl]-4-(beta-D-ribofuranosyl)aniline 5'-phosphate | cytosol | 2.5.1.105 | PF2022 | -
S-adenosyl-L-methionine:L-histidine-[translation elongation factor 2] 2-[(3S)-3-amino-3-carboxypropyl]transferase | S-Adenosyl-L-methionine (SAM) + L-Histidine-[translation elongation factor 2] <-> 5-Methylthioadenosine + 2-(3-Carboxy-3-aminopropyl)-L-histidine | cytosol | 2.5.1.108 | PF1063 | -
dimethylallyl-phosphate:FMNH2 prenyltransferase | Reduced FMN (FMNH2) + Dimethylallyl phosphate <-> Phosphate + Prenylated FMNH2 | cytosol | 2.5.1.129 | PF0865 | -
UDP-D-glucose:D-glucose 1-alpha-D-glucosyltransferase, Trehalose synthase (TreT) | UDPglucose + D-Glucose -> UDP + alpha,alpha-Trehalose | cytosol | 2.4.1.245 | PF1742 | 15364950, 15737605
Indole-3-acetate diffusion | Indole-3-acetate [cytosol] -> Indole-3-acetate [extracellular space] | several | - | - | 24423883
Non-enzymatic 2-Propanol diffusion | 2-Propanol [cytosol] <-> 2-Propanol [extracellular space] | several | - | - | -
Isobutyrate/2-Methylpropanoate diffusion | 2-Methylpropanoate [cytosol] -> 2-Methylpropanoate [extracellular space] | several | - | - | 24423883
2,3-Butanediol diffusion | 2,3-Butanediol [cytosol] -> 2,3-Butanediol [extracellular space] | several | - | - | 16463078, 16391048
Phenylacetic acid diffusion | Phenylacetic acid [cytosol] -> Phenylacetic acid [extracellular space] | several | - | - | 24423883
Non-enzymatic CO2 transporter | CO2 [cytosol] <-> CO2 [extracellular space] | several | - | - | -
Non-enzymatic ethanol transporter | Ethanol [cytosol] -> Ethanol [extracellular space] | several | - | - | -
Non-enzymatic H2 transporter | Hydrogen [cytosol] <-> Hydrogen [extracellular space] | several | - | - | 21965560, 22557999
Non-enzymatic H2O transporter | H2O [cytosol] <-> H2O [extracellular space] | several | - | - | -
Non-enzymatic H2S transporter | Hydrogen sulfide [cytosol] <-> Hydrogen sulfide [extracellular space] | several | - | - | 21965560, 22557999
Non-enzymatic NH3 transporter | Ammonia [cytosol] <-> Ammonia [extracellular space] | several | - | - | -
Non-enzymatic NH4 transporter | Ammonium [cytosol] <-> Ammonium [extracellular space] | several | - | - | -
acetoin diffusion | Acetoin [cytosol] -> Acetoin [extracellular space] | several | - | - | 26721637
Non-enzymatic Isoamyl Alcohol diffusion | Isoamyl alcohol [cytosol] <-> Isoamyl alcohol [extracellular space] | several | - | - | -
succinate diffusion | Succinate [cytosol] -> Succinate [extracellular space] | several | - | - | -
1X salt solution, Adams 2001 | Salt solution -> 180.99 H2O + 14.2002 Sulfate + 0.952286 Calcium + 4.42648 potassium + 27.4809 Magnesium + 516.667 Chloride + 479.101 Sodium + 4.67364 Ammonium | extracellular space | - | - | -
1X trace minerals formulation, Adams 2001 | Trace minerals solution -> 0.004388 H2O + 0.000367 Zinc + 0.000252 Sulfate + 0.000176 Copper + 0.00021 Cobalt ion + 0.000252 potassium + 0.039422 Chloride + 0.000255 Ammonium + 0.000255 Molybdate + 0.000809 Boric acid + 0.01233 Ferric ion, (Fe3+) + 0.00021 Nickel(2+) + 0.000253 Manganese (2+) | extracellular space | - | - | -
1X vitamin solution, Lipscomb 2011 | Vitamin solution -> 8.2e-05 Biotin + 0.000409 Nicotinamide + 0.000133 Riboflavin + 0.000296 Pyridoxine + 0.000188 Thiamine + 4.5e-05 Folate + 0.000365 4-Aminobenzoate (4ABZ) + 0.000228 Pantothenate + 3.7e-05 Vitamin B12 + 0.000242 (R)-Lipoate | extracellular space | - | - | -
1g/L yeast extract formulation (Difco) | Yeast extract -> 0.275524 Phosphate + 0.462179 L-Glutamic acid (Glu-L) + 0.17318 L-Glycine (Gly-L) + 0.538762 L-Alanine (Ala-L) + 0.150492 L-Lysine (lys-L) + 0.127721 L-Aspartic acid (Asp-L) + 0.103998 Sulfate + 0.086107 L-Arginine (Arg-L) + 0.020528 L-Glutamine (Gln-L) + 0.152247 L-Serine (Ser-L) + 0.046913 L-Methionine (Met-L) + 0.004766 Calcium + 0.024483 L-Tryptophan (Trp-L) + 0.127127 L-Phenylalanine (Phe-L) + 0.027596 L-Tyrosine (Tyr-L) + 0.016507 L-Cysteine (Cys-L) + 0.213459 L-Leucine (Leu-L) + 0.038671 L-Histidine (His-L) + 0.078172 L-Proline (Pro-L) + 0.090828 L-Asparagine (Asn-L) + 0.204872 L-Valine (Val-L) + 0.109134 L-Threonine (Thr-L) + 1.51516 potassium + 0.022958 Magnesium + 0.137223 L-Isoleucine (Ile-L) + 0.036668 Chloride + 0.054111 Sodium + 0.001037 Ferrous ion (2+) | extracellular space | - | - | -